One subsystem of 1496.2549.PATRIC.KEGGprot.bhi (csbl/cdifficile_diet_interactions), a genome-scale metabolic model of an organism or community that the file does not name: 4 reactions and 1 gene.
The model file names no subsystems; reactions are grouped by the subsystem or pathway that their identifiers have in BiGG, VMH, KEGG or MetaCyc, so a group may be only a fragment of its pathway.

1. (-)-Limonene,NADPH:oxygen oxidoreductase (6-hydroxylating), EC 1.14.13.48
   Limonene + NADPH + O2 + H+ -> (-)-trans-Carveol + H2O + NADP  (cytosol)
   Genes: ag:AAC25032

2. Carveol Dehydrogenase, EC 1.1.1.243
   NADP + (-)-trans-Carveol <-> Carvol + NADPH + H+  (cytosol)
   Genes: ag:AAC25032

3. (-)-Limonene,NADPH:oxygen oxidoreductase (7-hydroxylating), EC 1.14.13.49
   NADPH + O2 + H+ + Limonene -> Perillyl alcohol + H2O + NADP  (cytosol)
   Genes: ag:AAC25032

4. Geranyl-Diphosphate Diphosphate-Lyase [Cyclizing, (-)-Endo-Fenchol-Forming], EC 4.2.3.10
   H2O + Geranyldiphosphate <-> Fenchyl alcohol + PPi + H+  (cytosol)

Subsystem: Monoterpenoid biosynthesis